One subsystem of KBase model GCF_000024325.1, a genome-scale metabolic model of Desulfohalobium retbaense DSM 5692: 3 reactions and 2 genes.
The model file names no subsystems; reactions are grouped by the subsystem or pathway that their identifiers have in BiGG, VMH, KEGG or MetaCyc, so a group may be only a fragment of its pathway.

reaction | equation | compartment | EC | gene rule | PMID
alanine racemase | L-Alanine <-> D-Alanine | cytosol | 5.1.1.1 | DRET_RS07415 | -
D-Alanine:2-oxoglutarate aminotransferase | 2-Oxoglutarate + D-Alanine <-> Pyruvate + D-Glutamate | cytosol | 2.6.1.21 | DRET_RS06050 | -
D-AlanineD-Alanine ligase (ADP-forming) | ATP + 2 D-Alanine -> ADP + Phosphate + H+ + Ala-Ala | cytosol | 6.3.2.4 | - | -

Genes: DRET_RS06050, DRET_RS07415

Subsystem: D-Alanine metabolism